One subsystem of Lactobacillus ruminis DSM 20403 = NBRC 102161 (Tjmoutinho/Lactobacillus), a genome-scale metabolic model of Ligilactobacillus ruminis DSM 20403 = NBRC 102161: 39 reactions and 35 genes.
The model file names no subsystems; reactions are grouped by the subsystem or pathway that their identifiers have in BiGG, VMH, KEGG or MetaCyc, so a group may be only a fragment of its pathway.

1. ATP phosphohydrolase (protein-secreting), EC 3.6.1.15, 3.6.1.3, 3.6.1.5
   H2O + ATP => ADP + Phosphate + H+  (cytosol)
   Genes: 1423798_._5_._peg_._1987 or 1423798_._5_._peg_._791

2. guanosine-3',5'-bis(diphosphate) 3'-diphosphohydrolase, EC 3.1.7.2
   H2O + Guanosine 3',5'-bis(diphosphate) => PPi + GDP  (cytosol)
   Genes: 1423798_._5_._peg_._841

3. ATP:AMP phosphotransferase, EC 2.7.4.3
   ATP + AMP + H+ <=> 2 ADP  (cytosol)
   Genes: 1423798_._5_._peg_._1586

4. 2'-Deoxyguanosine 5'-triphosphate:oxydized-thioredoxin 2'-oxidoreductase, EC 1.17.4.2
   GTP + trdrd => H2O + dGTP + trdox  (cytosol)
   Genes: 1423798_._5_._peg_._1935

5. dGTP triphosphohydrolase, EC 3.1.5.1
   H2O + dGTP <=> Deoxyguanosine + Triphosphate  (cytosol)
   Genes: 1423798_._5_._peg_._1216

6. ATP:deoxyguanosine 5'-phosphotransferase, EC 2.7.1.113
   ATP + Deoxyguanosine <=> ADP + H+ + dGMP  (cytosol)
   Genes: ((1423798_._5_._peg_._1723 or 1423798_._5_._peg_._1837) and (1423798_._5_._peg_._1723 or 1423798_._5_._peg_._1837)) or (1423798_._5_._peg_._1723 or 1423798_._5_._peg_._1837)

7. ATP:(d)GMP phosphotransferase, EC 2.7.4.12, 2.7.4.8
   ATP + H+ + dGMP <=> ADP + dGDP  (cytosol)
   Genes: 1423798_._5_._peg_._900 or 1423798_._5_._peg_._900

8. Adenosine ribohydrolase, EC 3.2.2.1, 3.2.2.7, 3.2.2.8
   H2O + Adenosine <=> D-Ribose + Adenine  (cytosol)
   Genes: 1423798_._5_._peg_._340 or 1423798_._5_._peg_._846

9. Xanthosine ribohydrolase, EC 3.2.2.1, 3.2.2.8
   H2O + Xanthosine <=> D-Ribose + XAN  (cytosol)
   Genes: 1423798_._5_._peg_._340 or 1423798_._5_._peg_._846

10. Inosine ribohydrolase, EC 3.2.2.1, 3.2.2.2, 3.2.2.8
   H2O + Inosine <=> D-Ribose + HYXN  (cytosol)
   Genes: 1423798_._5_._peg_._340 or 1423798_._5_._peg_._846

11. Guanosine ribohydrolase, EC 3.2.2.1, 3.2.2.8
   H2O + Guanosine <=> D-Ribose + Guanine  (cytosol)
   Genes: 1423798_._5_._peg_._340 or 1423798_._5_._peg_._846

12. GMP:diphosphate 5-phospho-alpha-D-ribosyltransferase, EC 2.4.2.22, 2.4.2.7, 2.4.2.8
   PRPP + Guanine => PPi + H+ + GMP  (cytosol)
   Genes: 1423798_._5_._peg_._2041

13. inosine-5'-phosphate:NADP+ oxidoreductase (aminating), EC 1.6.6.8, 1.7.1.7
   NADPH + 2 H+ + GMP => NADP + NH3 + IMP  (cytosol)
   Genes: 1423798_._5_._peg_._1860

14. IMP:L-aspartate ligase (GDP-forming), EC 6.3.4.4
   GTP + L-Aspartate + IMP => Phosphate + GDP + 2 H+ + Adenylosuccinate  (cytosol)
   Genes: 1423798_._5_._peg_._559

15. N6-(1,2-dicarboxyethyl)AMP AMP-lyase (fumarate-forming), EC 4.3.2.2
   Adenylosuccinate <=> AMP + Fumarate  (cytosol)
   Genes: 1423798_._5_._peg_._1834 or 1423798_._5_._peg_._1834

16. 1-(5'-Phosphoribosyl)-5-amino-4-(N-succinocarboxamide)-imidazole AMP-lyase, EC 4.3.2.2
   SAICAR <=> H+ + Fumarate + AICAR  (cytosol)
   Genes: 1423798_._5_._peg_._1834 or 1423798_._5_._peg_._1834

17. 10-Formyltetrahydrofolate:5'-phosphoribosyl-5-amino-4-imidazolecarboxamide formyltransferase, EC 2.1.2.3
   10-Formyltetrahydrofolate + AICAR <=> Tetrahydrofolate + FAICAR  (cytosol)
   Genes: 1423798_._5_._peg_._1016 and 1423798_._5_._peg_._1016

18. 10-Formyltetrahydrofolate:5'-phosphoribosylglycinamide formyltransferase, EC 2.1.2.2
   10-Formyltetrahydrofolate + GAR <=> H+ + Tetrahydrofolate + N-Formyl-GAR  (cytosol)
   Genes: 1423798_._5_._peg_._1015 or 1423798_._5_._peg_._1015

19. 5'-Phosphoribosylformylglycinamide:L-glutamine amido-ligase (ADP-forming), EC 6.3.5.3
   H2O + ATP + L-Glutamine + N-Formyl-GAR => ADP + Phosphate + L-Glutamate + H+ + 5'-Phosphoribosylformylglycinamidine  (cytosol)
   Genes: 1423798_._5_._peg_._1010 and 1423798_._5_._peg_._1011 and 1423798_._5_._peg_._1012

20. 2-(Formamido)-N1-(5-phosphoribosyl)acetamidine cyclo-ligase (ADP-forming), EC 6.3.3.1
   ATP + 5'-Phosphoribosylformylglycinamidine <=> ADP + Phosphate + H+ + AIR  (cytosol)
   Genes: 1423798_._5_._peg_._1014 or 1423798_._5_._peg_._1014

21. IMP 1,2-hydrolase (decyclizing), EC 2.1.2.3, 3.5.4.10
   H2O + IMP <=> FAICAR  (cytosol)
   Genes: 1423798_._5_._peg_._1016 and 1423798_._5_._peg_._1016

22. IMP:NAD+ oxidoreductase, EC 1.1.1.205
   H2O + NAD + IMP <=> NADH + H+ + XMP  (cytosol)
   Genes: 1423798_._5_._peg_._694

23. ATP:GMP phosphotransferase, EC 2.7.4.8
   ATP + H+ + GMP <=> ADP + GDP  (cytosol)
   Genes: 1423798_._5_._peg_._900 or 1423798_._5_._peg_._900

24. IMP:diphosphate phospho-D-ribosyltransferase, EC 2.4.2.8
   PRPP + HYXN => PPi + H+ + IMP  (cytosol)
   Genes: 1423798_._5_._peg_._2041

25. XMP:pyrophosphate phosphoribosyltransferase, EC 2.4.2.22, 2.4.2.8
   PRPP + XAN => PPi + H+ + XMP  (cytosol)
   Genes: 1423798_._5_._peg_._2041 or 1423798_._5_._peg_._1192

26. AMP:diphosphate phospho-D-ribosyltransferase, EC 2.4.2.7, 2.4.2.8
   PRPP + Adenine => PPi + AMP + H+  (cytosol)
   Genes: 1423798_._5_._peg_._1094

27. 5-phosphoribosylamine:diphosphate phospho-alpha-D-ribosyltransferase (glutamate-amidating), EC 2.4.2.14
   H2O + L-Glutamine + PRPP => PPi + L-Glutamate + H+ + 5-Phosphoribosylamine  (cytosol)
   Genes: 1423798_._5_._peg_._1013

28. 5-Phospho-D-ribosylamine:glycine ligase (ADP-forming), EC 6.3.4.13
   ATP + Glycine + 5-Phosphoribosylamine => ADP + Phosphate + H+ + GAR  (cytosol)
   Genes: 1423798_._5_._peg_._1017

29. 1-(5-Phosphoribosyl)-5-amino-4-carboxyimidazole:L-aspartate ligase (ADP-forming), EC 6.3.2.6
   ATP + L-Aspartate + 5'-Phosphoribosyl-4-carboxy-5-aminoimidazole => ADP + Phosphate + H+ + SAICAR  (cytosol)
   Genes: 1423798_._5_._peg_._1009 or 1423798_._5_._peg_._1014

30. ADPribose ribophosphohydrolase, EC 3.6.1.-, 3.6.1.13, 3.6.1.21
   H2O + ADPribose => AMP + 2 H+ + ribose-5-phosphate  (cytosol)
   Genes: 1423798_._5_._peg_._316

31. ATP:deoxyadenosine 5'-phosphotransferase, EC 2.7.1.76
   ATP + Deoxyadenosine <=> ADP + H+ + dAMP  (cytosol)
   Genes: (1423798_._5_._peg_._1723 or 1423798_._5_._peg_._1837) and (1423798_._5_._peg_._1723 or 1423798_._5_._peg_._1837)

32. ATP:dAMP phosphotransferase, EC 2.7.4.11, 2.7.4.3
   ATP + H+ + dAMP <=> ADP + dADP  (cytosol)
   Genes: 1423798_._5_._peg_._1586

33. 2'-Deoxyadenosine 5'-diphosphate:oxidized-thioredoxin 2'-oxidoreductase, EC 1.17.4.1
   ADP + trdrd => H2O + dADP + trdox  (cytosol)
   Genes: (1423798_._5_._peg_._994 or 1423798_._5_._peg_._995) and 1423798_._5_._peg_._996 and 1423798_._5_._peg_._997

34. ATP:GTP 3'-diphosphotransferase, EC 2.7.6.5
   ATP + GTP <=> AMP + 2 H+ + Guanosine 5'-triphosphate,3'-diphosphate  (cytosol)
   Genes: 1423798_._5_._peg_._841 or 1423798_._5_._peg_._1945

35. ATP:adenosine 5'-phosphotransferase, EC 2.7.1.20, 2.7.1.74
   ATP + Adenosine <=> ADP + AMP + H+  (cytosol)
   Genes: 1423798_._5_._peg_._1062

36. 2'-Deoxyguanosine 5'-diphosphate:oxidized-thioredoxin 2'-oxidoreductase, EC 1.17.4.1
   GDP + trdrd => H2O + dGDP + trdox  (cytosol)
   Genes: (1423798_._5_._peg_._994 or 1423798_._5_._peg_._995) and 1423798_._5_._peg_._996 and 1423798_._5_._peg_._997

37. 5-Hydroxyisourate amidohydrolase, EC 3.5.2.17
   H2O + 5-Hydroxyisourate => H+ + 5-Hydroxy-2-oxo-4-ureido-2,5-dihydro-1H-imidazole-5-carboxylate  (cytosol)
   Genes: 1423798_._5_._peg_._1306

38. rxn04457
   5-Hydroxy-2-oxo-4-ureido-2,5-dihydro-1H-imidazole-5-carboxylate => CO2 + (R)-Allantoin  (cytosol)

39. 2'-Deoxyadenosine 5'-triphosphate:oxydized-thioredoxin 2'-oxidoreductase, EC 1.17.4.2
   ATP + trdrd => H2O + dATP + trdox  (cytosol)
   Genes: 1423798_._5_._peg_._1935

Subsystem: Purine metabolism